Thiamine metabolism in Enterococcus raffinosus NBRC 100492
Subsystem of AGORA2 Enterococcus raffinosus NBRC 100492, a genome-scale metabolic model of Enterococcus raffinosus NBRC 100492, version 2.01. It holds 7 reactions and 10 genes.

1. thiazole phosphate synthesis
   ATP + L-cysteine + 1-deoxy-D-xylulose 5-phosphate + L-tyrosine => 4-Hydroxy-benzyl alcohol + 4-Methyl-5-(2-phosphoethyl)-thiazole + L-alanine + AMP + CO2 + H2O + H+ + Diphosphate  (cytosol)
   Genes: unknown genes and (ER1_RS17530 or ER1_RS04365 or ER1_RS10480) and unknown gene and ER1_RS17865 and unknown gene

2. thiamine-phosphate diphosphorylase, EC 2.5.1.3
   2-Methyl-4-amino-5-hydroxymethylpyrimidine diphosphate + 4-Methyl-5-(2-phosphoethyl)-thiazole + H+ => Diphosphate + Thiamin monophosphate  (cytosol)
   Genes: ER1_RS05645

3. Thiamin Pyrophosphokinase (Ec 2.7.6.2)
   ATP + Thiamin => AMP + H+ + Thiamine diphosphate  (cytosol)
   Genes: ER1_RS05830

4. thiaminase, EC 3.5.99.2
   H2O + Thiamin => 4-Amino-5-hydroxymethyl-2-methylpyrimidine + 4-Methyl-5-(2-hydroxyethyl)-thiazole + H+  (cytosol)
   Genes: ER1_RS08330

5. hydroxymethylpyrimidine kinase (ATP), EC 2.7.1.49
   4-Amino-5-hydroxymethyl-2-methylpyrimidine + ATP => 4-Amino-2-methyl-5-phosphomethylpyrimidine + ADP + H+  (cytosol)
   Genes: ER1_RS05640 or ER1_RS15220

6. phosphomethylpyrimidine kinase, EC 2.7.4.7
   4-Amino-2-methyl-5-phosphomethylpyrimidine + ATP => 2-Methyl-4-amino-5-hydroxymethylpyrimidine diphosphate + ADP  (cytosol)
   Genes: ER1_RS15220 or ER1_RS05640

7. hydroxyethylthiazole kinase, EC 2.7.1.50
   4-Methyl-5-(2-hydroxyethyl)-thiazole + ATP => 4-Methyl-5-(2-phosphoethyl)-thiazole + ADP + H+  (cytosol)
   Genes: ER1_RS05650